Arginine and Proline Metabolism in Homo sapiens
Subsystem of Human_S_4_DEF (opencobra/cobratoolbox), a genome-scale metabolic model of Homo sapiens. It holds 33 reactions.

1. Adenosylmethionine decarboxylase (ADMDC), EC 4.1.1.50
   S-Adenosyl-L-methionine + H+ -> S-Adenosylmethioninamine + CO2  (cytosol)

2. Arginine decarboxylase, mitochondrial (ARGDCm), EC 4.1.1.19
   arg-L(m) + H+ -> Agmatine + CO2  (mitochondrion)

3. Agmatinase (m) (AGMTm), EC 3.5.3.11
   Agmatine + H2O -> Putrescine + Urea  (mitochondrion)

4. D-proline oxidase, perixosomal (DPROOp), EC 1.4.3.3
   O2 + pro-D(x) -> 1-Pyrroline-2-carboxylate + H+ + Hydrogen peroxide  (peroxisome)

5. L glutamate 5 semialdehyde dehydratase  reversible  mitochondrial (G5SADrm)
   L-Glutamate 5-semialdehyde <-> 1-Pyrroline-5-carboxylate + H+ + H2O  (mitochondrion)

6. Pyrroline-5-carboxylate reductase, mitochondria (P5CRm), EC 1.5.1.2
   1-Pyrroline-5-carboxylate + 2 H+ + NADPH -> NADP+ + pro-L(m)  (mitochondrion)

7. Proline oxidase  NAD   mitochondrial (PRO1xm), EC 1.5.1.2, 1.5.99.8
   NAD+ + pro-L(m) -> 1-Pyrroline-5-carboxylate + 2 H+ + NADH  (mitochondrion)

8. Pyrroline-5-carboxylate reductase (m) (P5CRxm), EC 1.5.1.2, 1.5.99.8
   1-Pyrroline-5-carboxylate + 2 H+ + NADH -> NAD+ + pro-L(m)  (mitochondrion)

9. Proline dehydrogenase (m) (PROD2m), EC 1.5.-.-, 1.5.99.8
   FAD + pro-L(m) -> 1-Pyrroline-5-carboxylate + FADH2 + H+  (mitochondrion)

10. L hydroxyproline dehydrogenase  NAD   mitochondrial (HPROxm), EC 1.5.1.12, 1.5.1.2
   4hpro-LT(m) + NAD+ -> L 1 Pyrroline 3 hydroxy 5 carboxylate + 2 H+ + NADH  (mitochondrion)

11. L 1 pyrroline 3 hydroxy 5 carboxylate dehydrogenase (PHCDm), EC 1.2.1.88, 1.5.1, 1.5.1.12
   L 1 Pyrroline 3 hydroxy 5 carboxylate + 2 H2O + NAD+ -> L erythro 4 Hydroxyglutamate + H+ + NADH  (mitochondrion)

12. L 4 hydroxyglutamate semialdehyde dehydrogenase  mitochondrial (4HGLSDm), EC 1.2.1, 1.2.1.88
   L 4 Hydroxyglutamate semialdehyde + H2O + NAD+ <-> L erythro 4 Hydroxyglutamate + 2 H+ + NADH  (mitochondrion)

13. L-erythro-4-Hydroxyglutamate:2-oxoglutarate aminotransferase 2, mitochondrial (EHGLAT2m)
   L erythro 4 Hydroxyglutamate + Oxaloacetate -> 4 Hydroxy 2 oxoglutarate + asp-L(m)  (mitochondrion)

14. 2-dehydro-3-deoxy-phosphogluconate aldolase, mitochondrial (DDPGAm), EC 4.1.3.16, 4.1.3.42
   4 Hydroxy 2 oxoglutarate <-> Glyoxylate + Pyruvate  (mitochondrion)

15. L erythro 4 Hydroxyglutamate2 oxoglutarate aminotransferase  mitochondrial (EHGLATm), EC 2.6.1.23
   2-Oxoglutarate + L erythro 4 Hydroxyglutamate -> 4 Hydroxy 2 oxoglutarate + glu-L(m)  (mitochondrion)

16. L 1 Pyrroline 3 hydroxy 5 carboxylate spontaneous conversion to L 4 Hydroxyglutamate semialdehyde  mitochondrial (PHCHGSm)
   L 1 Pyrroline 3 hydroxy 5 carboxylate + H+ + H2O <-> L 4 Hydroxyglutamate semialdehyde  (mitochondrion)

17. 5  methylthioadenosine phosphorylase (MTAP), EC 2.4.2.28
   5-Methylthioadenosine + Phosphate -> 5-Methylthio-5-deoxy-D-ribose 1-phosphate + Adenine  (cytosol)

18. 5-methylthioribose-1-phosphate isomerase (MTRI), EC 5.3.1.23
   5-Methylthio-5-deoxy-D-ribose 1-phosphate <-> 5-Methylthio-5-deoxy-D-ribulose 1-phosphate  (cytosol)

19. 5-Methylthio-5-deoxy-D-ribulose 1-phosphate dehydratase (MDRPD), EC 4.2.1.109
   5-Methylthio-5-deoxy-D-ribulose 1-phosphate -> 2,3-diketo-5-methylthio-1-phosphopentane + H2O  (cytosol)

20. 2,3-diketo-5-methylthio-1-phosphopentane degradation reaction (DKMPPD)
   2,3-diketo-5-methylthio-1-phosphopentane + H2O + O2 -> 2-keto-4-methylthiobutyrate + Formate + 2 H+ + Phosphate  (cytosol)

21. 2-keto-4-methylthiobutyrate transamination (UNK2)
   2-keto-4-methylthiobutyrate + gln-L(c) + H+ -> glu-L(c) + met-L(c)  (cytosol)

22. 2-keto-4-methylthiobutyrate transamination (UNK3), EC 2.6.1.5, 2.6.1.57
   2-keto-4-methylthiobutyrate + glu-L(c) -> 2-Oxoglutarate + met-L(c)  (cytosol)

23. L erythro 4 Hydroxyglutamate2 oxoglutarate aminotransferase (EHGLAT), EC 2.6.1.23
   2-Oxoglutarate + L erythro 4 Hydroxyglutamate -> 4 Hydroxy 2 oxoglutarate + glu-L(c)  (cytosol)

24. N4-Acetylaminobutanal:NAD+ oxidoreductase (m) (NABTNOm), EC 1.2.1.3
   H2O + N4 Acetylaminobutanal + NAD+ -> 4 Acetamidobutanoate + 2 H+ + NADH  (mitochondrion)

25. L-Arginine,NADPH:oxygen oxidoreductase (N-(omega)-hydroxyarginine-forming) (NOS1), EC 1.14.13.39
   arg-L(c) + H+ + NADPH + O2 -> H2O + NADP+ + N-(omega)-Hydroxyarginine  (cytosol)

26. Nitric Oxide Synthase (NO forming) (NOS2), EC 1.14.13.39
   NADPH + 2 N-(omega)-Hydroxyarginine + 2 O2 -> 2 citr-L(c) + H+ + 2 H2O + NADP+ + 2 Nitric oxide  (cytosol)

27. Proline oxidase  L proline  NAD (PRO1x), EC 1.5.1.2, 1.5.99.8
   NAD+ + pro-L(c) -> 1-Pyrroline-5-carboxylate + 2 H+ + NADH  (cytosol)

28. L-Proline,2-oxoglutarate:oxygen oxidoreductase (4-hydroxylating) (ER) (PROAKGOX1r), EC 1.14.11, 1.14.11.2
   2-Oxoglutarate + O2 + pro-L(r) -> 4hpro-LT(r) + CO2 + Succinate  (endoplasmic reticulum)

29. Proline dehydrogenase (PROD2), EC 1.5.-.-, 1.5.99.8
   FAD + pro-L(c) -> 1-Pyrroline-5-carboxylate + FADH2 + H+  (cytosol)

30. Putrescine acetyltransferase (PTRCAT1), EC 2.3.1.57
   Acetyl-CoA + Putrescine -> N Acetylputrescine + CoA + H+  (cytosol)

31. N acetylputrescine oxygen oxireductase  deaminating (APRTO2), EC 1.4.3.4
   N Acetylputrescine + H2O + O2 -> Hydrogen peroxide + N4 Acetylaminobutanal + Ammonium  (cytosol)

32. N4 AcetylaminobutanalNAD oxidoreductase (NABTNO), EC 1.2.1.3
   H2O + N4 Acetylaminobutanal + NAD+ -> 4 Acetamidobutanoate + 2 H+ + NADH  (cytosol)

33. Putrescine:oxygen oxidoreductase (deaminating) (PTRCOX1), EC 1.4.3.10, 1.4.3.22, 1.4.3.6
   H2O + O2 + Putrescine -> 4-Aminobutanal + Hydrogen peroxide + Ammonium  (cytosol)